Ubiquinone and other terpenoid-quinone biosynthesis in Octadecabacter temperatus
Subsystem of KBase model GCF_001187845.1, a genome-scale metabolic model of Octadecabacter temperatus. It holds 15 reactions and 13 genes.
The model file names no subsystems; reactions are grouped by the subsystem or pathway that their identifiers have in BiGG, VMH, KEGG or MetaCyc, so a group may be only a fragment of its pathway.

reaction | equation | compartment | EC | gene rule | PMID
rxn03397_c0 | S-Adenosyl-L-methionine + 2-Octaprenyl-6-methoxy-1,4-benzoquinone → S-Adenosyl-homocysteine + H+ + 2-Octaprenyl-3-methyl-6-methoxy-1,4-benzoquinone | cytosol | 2.1.1.201 | OSB_RS04360 | -
rxn11946_c0: 3-demethylubiquinone-9 3-o-methyltransferase | S-Adenosyl-L-methionine + 2-Octaprenyl-3-methyl-5-hydroxy-6-methoxy-1,4-benzoquinone ⇌ S-Adenosyl-homocysteine + H+ + Ubiquinone-8 | cytosol | 2.1.1.64 | OSB_RS15600 | -
rxn03395_c0: S-adenosyl-L-methionine:3-(all-trans-octaprenyl)benzene-1,2-diol 2-O-methyltransferase | S-Adenosyl-L-methionine + 2-Octaprenyl-6-hydroxyphenol ⇌ S-Adenosyl-homocysteine + H+ + 2-Octaprenyl-6-methoxyphenol | cytosol | 2.1.1.222 | OSB_RS15600 | -
rxn04139_c0: 2-Octaprenyl-3-methyl-6-methoxy-1,4-benzoquinone ,NADPH2:oxygen oxidoreductase | NADPH + O2 + H+ + 2-Octaprenyl-3-methyl-6-methoxy-1,4-benzoquinone → H2O + NADP + 2-Octaprenyl-3-methyl-5-hydroxy-6-methoxy-1,4-benzoquinone | cytosol | 1.14.13.- | OSB_RS10845 | -
rxn00527_c0: L-Tyrosine:2-oxoglutarate aminotransferase | 2-Oxoglutarate + L-Tyrosine ⇌ L-Glutamate + p-hydroxyphenylpyruvate | cytosol | 2.6.1.1, 2.6.1.5, 2.6.1.57 | (OSB_RS00745 and OSB_RS04845 and OSB_RS08115 and OSB_RS07590 and OSB_RS03920 and OSB_RS14985) or (OSB_RS04095 and OSB_RS03045) | -
rxn04674_c0: rxn04674 | S-Adenosyl-L-methionine + Demethylphylloquinone → S-Adenosyl-homocysteine + H+ + Vitamin K1 | cytosol | 2.1.1.163 | OSB_RS04360 | -
rxn01258_c0: Chorismate hydroxymutase | Chorismate → Isochorismate | cytosol | 5.4.4.2, 5.4.99.6 | - | -
rxn00966_c0: chorismate pyruvate-lyase (4-hydroxybenzoate-forming) | Chorismate → Pyruvate + 4-Hydroxybenzoate | cytosol | 4.1.3.40 | - | -
rxn05034_c0: solanesyl-diphosphate:4-hydroxybenzoate nonaprenyltransferase | 4-Hydroxybenzoate + Solanesyl diphosphate ⇌ PPi + H+ + Nonaprenyl-4-hydroxybenzoate | cytosol | 2.5.1.39 | OSB_RS14255 | -
rxn03893_c0: all-trans-octaprenyl-diphosphate:4-hydroxybenzoate 3-octaprenyltransferase | 4-Hydroxybenzoate + Farnesylfarnesylgeraniol → PPi + H+ + 3-Octaprenyl-4-hydroxybenzoate | cytosol | 2.5.1.-, 2.5.1.39 | OSB_RS14255 | -
rxn03393_c0: 3-octaprenyl-4-hydroxybenzoate carboxy-lyase | H+ + 3-Octaprenyl-4-hydroxybenzoate → CO2 + 2-Octaprenylphenol | cytosol | 4.1.1.- | - | -
rxn03394_c0: rxn03394 | NADPH + O2 + H+ + 2-Octaprenylphenol → H2O + NADP + 2-Octaprenyl-6-hydroxyphenol | cytosol | 1.14.13.- | OSB_RS16225 | -
rxn02832_c0: (1R,6R)-6-hydroxy-2-succinylcyclohexa-2,4-diene-1-carboxylate hydrolyase (2-succinylbenzoate-forming) | SHCHC → H2O + Succinylbenzoate | cytosol | 4.2.1.113 | - | -
rxn02831_c0: O-Succinylbenzoate:CoA ligase (AMP-forming) | ATP + CoA + Succinylbenzoate → PPi + AMP + H+ + Succinylbenzoyl-CoA | cytosol | 6.2.1.26 | - | -
rxn02898_c0: O-Succinylbenzoyl-CoA 1,4-dihydroxy-2-naphthoate-lyase | Succinylbenzoyl-CoA → CoA + 1-4-Dihydroxy-2-naphthoate | cytosol | 4.1.3.36 | - | -